CP043320 (sDiegoMart/coralme): Valine, leucine, and isoleucine metabolism
Organism: an organism or community that the file does not name
16 reactions and 11 genes.
The model file names no subsystems; reactions are grouped by the subsystem or pathway that their identifiers have in BiGG, VMH, KEGG or MetaCyc, so a group may be only a fragment of its pathway.

- H2O + (S)-3-Hydroxyisobutyryl-CoA -> H+ + CoA + 3-Hydroxy-2-methylpropanoate in the cytosol. 3-hydroxyisobutyryl-CoA hydrolase (EC 3.1.2.4), no gene assigned.
- H+ + 2 Pyruvate -> CO2 + (S)-2-Acetolactate in the cytosol. Acetolactate synthase (EC 2.2.1.6), encoded by G_PA14_62150 [FXF61_01645] and G_PA14_62160 [FXF61_01640].
- NADP+ + (R)-2,3-Dihydroxy-3-methylbutanoate <-> H+ + NADPH + (S)-2-Acetolactate in the cytosol. Ketol-acid reductoisomerase (2,3-dihydroxy-3-methylbutanoate) (EC 1.1.1.383, 1.1.1.86), encoded by G_PA14_62130 [FXF61_01650].
- (R)-2,3-Dihydroxy-3-methylbutanoate -> H2O + 3-Methyl-2-oxobutanoate in the cytosol. Dihydroxy-acid dehydratase (2,3-dihydroxy-3-methylbutanoate) (EC 4.2.1.9), encoded by G_PA14_04630 [FXF61_00130].
- H2O + 3-Methyl-2-oxobutanoate + Acetyl-CoA -> H+ + CoA + 3-Carboxy-3-hydroxy-4-methylpentanoate in the cytosol. 2-isopropylmalate synthase (EC 2.3.3.13), encoded by G_PA14_15030 [FXF61_08200].
- H2O + 2-Isopropylmaleate <-> 3-Carboxy-3-hydroxy-4-methylpentanoate in the cytosol. 2-isopropylmalate hydratase (EC 4.2.1.33, 4.2.1.35), encoded by G_PA14_23750 [FXF61_06565] and G_PA14_23760 [FXF61_06560].
- 2-Oxoglutarate + L-Valine <-> L-Glutamate + 3-Methyl-2-oxobutanoate in the cytosol. Valine transaminase (EC 2.6.1.42, 2.6.1.6), encoded by G_PA14_66260 [FXF61_01560].
- 2-Oxoglutarate + L-Isoleucine <-> L-Glutamate + (S)-3-Methyl-2-oxopentanoate in the cytosol. Isoleucine transaminase (EC 2.6.1.42), encoded by G_PA14_66260 [FXF61_01560].
- L-Glutamate + 4-Methyl-2-oxopentanoate -> 2-Oxoglutarate + L-Leucine in the cytosol. Leucine transaminase (irreversible) (EC 2.6.1.42, 2.6.1.6, 2.6.1.67), encoded by G_PA14_66260 [FXF61_01560].
- NAD+ + 3-Carboxy-2-hydroxy-4-methylpentanoate -> H+ + NADH + 3-Carboxy-4-methyl-2-oxopentanoate in the cytosol. 3-isopropylmalate dehydrogenase (EC 1.1.1.85), encoded by G_PA14_23790 [FXF61_06555].
- H+ + 3-Carboxy-4-methyl-2-oxopentanoate -> CO2 + 4-Methyl-2-oxopentanoate in the cytosol. 2-Oxo-4-methyl-3-carboxypentanoate decarboxylation (EC 1.1.1.85), encoded by G_PA_s0001 [PA_s0001].
- 3-Carboxy-2-hydroxy-4-methylpentanoate <-> H2O + 2-Isopropylmaleate in the cytosol. 3-isopropylmalate dehydratase (EC 4.2.1.33, 4.2.1.35), encoded by G_PA14_23750 [FXF61_06565] and G_PA14_23760 [FXF61_06560].
- L-Threonine -> Ammonium + 2-Oxobutanoate in the cytosol. L-threonine deaminase (EC 4.3.1.19), encoded by G_PA14_04320 [FXF61_00165] or G_PA14_04320 [FXF61_00165].
- H+ + Pyruvate + 2-Oxobutanoate -> CO2 + (S)-2-Aceto-2-hydroxybutanoate in the cytosol. 2-aceto-2-hydroxybutanoate synthase (EC 2.2.1.6), encoded by G_PA14_62150 [FXF61_01645] and G_PA14_62160 [FXF61_01640].
- H+ + NADPH + (S)-2-Aceto-2-hydroxybutanoate <-> NADP+ + (R)-2,3-Dihydroxy-3-methylpentanoate in the cytosol. Ketol-acid reductoisomerase (2-Acetolactate) (EC 1.1.1.86), encoded by G_PA14_62130 [FXF61_01650].
- (R)-2,3-Dihydroxy-3-methylpentanoate -> H2O + (S)-3-Methyl-2-oxopentanoate in the cytosol. Dihydroxy-acid dehydratase (2,3-dihydroxy-3-methylpentanoate) (EC 4.2.1.9, 4.2.1.96), encoded by G_PA14_04630 [FXF61_00130].